One subsystem of Model Exported from COBRA Toolbox (hongzhonglu/yeast_GEM_multi_omics_analysis), a genome-scale metabolic model of Saccharomyces cerevisiae S288C: 29 reactions and 5 genes.

reaction | equation | compartment | EC | gene rule | PMID
1D-myo-inositol 1-phosphate transport | 1D-myo-inositol 1-phosphate (s_0127) ⇌ 1D-myo-inositol 1-phosphate (s_0126) | cytoplasm | - | - | -
ADP transport | ADP (s_0394) ⇌ ADP (s_0395) | cytoplasm | - | - | -
ATP transport | ATP (s_0434) ⇌ ATP (s_0435) | cytoplasm | - | - | -
CO2 transport | CO2 (s_0456) ⇌ CO2 (s_0457) | cytoplasm | - | - | -
coenzyme A transport | CoA (s_0529) ⇌ CoA (s_0530) | cytoplasm | - | - | -
dolichol phosphate transport | dolichyl phosphate (s_0645) ⇌ dolichyl phosphate (s_0646) | cytoplasm | - | - | -
ergosta-5,6,22,24,(28)-tetraen-3beta-ol transport | ergosta-5,7,22,24(28)-tetraen-3beta-ol (s_0662) ⇌ ergosta-5,7,22,24(28)-tetraen-3beta-ol (s_0663) | cytoplasm | - | - | -
ergosterol transport | ergosterol (s_0667) ⇌ ergosterol (s_0666) | cytoplasm | - | - | -
H+ diffusion | H+ (s_0794) ⇌ H+ (s_0795) | cytoplasm | - | - | -
hexacosanoyl-CoA transport | hexacosanoyl-CoA (s_0816) ⇌ hexacosanoyl-CoA (s_0817) | cytoplasm | - | - | -
mannan transport | mannan (s_1107) ⇌ mannan (s_1108) | cytoplasm | - | - | -
NADP(+) transport | NADP(+) (s_1207) ⇌ NADP(+) (s_1208) | cytoplasm | - | - | -
NADPH transport | NADPH (s_1212) ⇌ NADPH (s_1213) | cytoplasm | - | - | -
O2 transport | oxygen (s_1275) ⇌ oxygen (s_1276) | cytoplasm | - | - | -
palmitoyl-CoA transport | palmitoyl-CoA (s_1302) ⇌ palmitoyl-CoA (s_1303) | cytoplasm | - | - | -
squalene transport | squalene (s_1447) ⇌ squalene (s_1448) | cytoplasm | - | - | -
squalene-2,3-epoxide transport | (S)-2,3-epoxysqualene (s_0038) ⇌ (S)-2,3-epoxysqualene (s_0037) | cytoplasm | - | - | -
tetracosanoyl-CoA transport | tetracosanoyl-CoA (s_1479) ⇌ tetracosanoyl-CoA (s_1480) | cytoplasm | - | - | -
water diffusion | H2O (s_0803) ⇌ H2O (s_0804) | cytoplasm | - | AQY2 [YLL052C] or AQY1 [YPR192W] | -
long-chain base transport | long-chain base backbone (s_3726) → long-chain base backbone (s_3727) | cytoplasm | - | - | -
long-chain base phosphate transport | long-chain base phosphate backbone (s_3728) → long-chain base phosphate backbone (s_3729) | cytoplasm | - | - | -
Manganese-transporting ATPase 1 (EC 3.6.3.-) | ATP + H2O + Mn(2+) ⇌ ADP + H+ + phosphate + Mn(2+) | cytoplasm | - | SPF1 [YEL031W] | -
Zinc transporter YKE4 | Zn(2+) (s_3822) ⇌ Zn(2+) (s_3823) | cytoplasm | - | YKE4 [YIL023C] | -
Putative sulfate transporter YPR003C | sulphate (s_1467) ⇌ sulphate (s_4016) | cytoplasm | - | YPR003C | -
acetate transport | acetate (s_0362) ⇌ acetate (s_0363) | cytoplasm | - | - | -
O-phosphoethanolamine transport | H+ (s_0794) + O-phosphoethanolamine (s_1239) ⇌ H+ (s_0795) + O-phosphoethanolamine (s_1240) | cytoplasm | - | - | -
UMP transport | UMP (s_1545) ⇌ UMP (s_3781) | cytoplasm | - | - | -
glutathione transport | glutathione (s_0750) ⇌ glutathione (s_3831) | cytoplasm | - | - | -
UDP-D-glucose transport | UDP-D-glucose (s_1543) ⇌ UDP-D-glucose (s_4015) | cytoplasm | - | - | -

Genes: AQY2, AQY1, SPF1, YKE4, YPR003C

Subsystem: Transport [c, er]